LF_bin_16_pep (JianfengLiu1/Biohydrogen_GEMs_iMeta): Polyprenyl Metabolism
Organism: an organism or community that the file does not name
3 reactions and 1 gene.
The model file names no subsystems; reactions are grouped by the subsystem or pathway that their identifiers have in BiGG, VMH, KEGG or MetaCyc, so a group may be only a fragment of its pathway.

1. Decaprenyl synthase (DPPS), EC 2.5.1.91
   Farnesyl diphosphate + 7 Isopentenyl diphosphate → All trans Decaprenyl diphosphate + 7 Diphosphate  (cytosol)
   Genes: LF_bin_16_GM001014

2. Undecaprenyl-diphosphate synthase (UDPDPS)
   All trans Decaprenyl diphosphate + Isopentenyl diphosphate + H+ → Diphosphate + Undecaprenyl diphosphate  (cytosol)
   Genes: LF_bin_16_GM001014

3. IPDPUDCT
   Geranylgeranyl diphosphate + 7 Isopentenyl diphosphate + H+ → 7 Diphosphate + Undecaprenyl diphosphate  (cytosol)